Aflatoxin biosynthesis in Desulfocapsa sulfexigens (strain DSM 10523 / SB164P1)
Subsystem of Path2Models BMID000000142358, a genome-scale metabolic model of Desulfocapsa sulfexigens (strain DSM 10523 / SB164P1). It holds 1 reaction and 1 gene.
The model assigns no subsystems; reactions are grouped by the KEGG pathway of their KEGG reaction, so a group may be only a fragment of its pathway. Arrows are two-way because the pipeline did not curate directions.

1. Acetyl-CoA:carbon-dioxide ligase (ADP-forming), EC 6.4.1.2
   H(+) + malonyl-CoA(5-) + ADP + phosphate <-> acetyl-CoA(4-) + ATP + bicarbonate  (intracellular)
   Genes: UWK_00188